One subsystem of pxh2_transposed_filled_constrained (YahyaFarooqi/AntiGEM), a genome-scale metabolic model of Bacillus subtilis subsp. subtilis str. 168: 5 reactions and 9 genes.
The model file names no subsystems; reactions are grouped by the subsystem or pathway that their identifiers have in BiGG, VMH, KEGG or MetaCyc, so a group may be only a fragment of its pathway.

1. Acyl-CoA dehydrogenase (hexanoyl-CoA), EC 1.3.1.44
   H+ + Trans-Hex-2-enoyl-CoA + NADH -> Hexanoyl-CoA (n-C6:0CoA) + NAD+  (cytosol)
   Genes: acdA or mmgC

2. Acyl-CoA dehydrogenase (butanoyl-CoA), EC 1.3.1.44, 1.3.99.2, 1.3.1.9
   Crotonoyl-CoA + H+ + NADH -> Butanoyl-CoA + NAD+  (cytosol)
   Genes: fadE or mmgC or acdA or ldeJ or ydbM

3. Acyl-CoA dehydrogenase (octanoyl-CoA), EC 1.3.99.3
   H+ + NADH + Trans-Oct-2-enoyl-CoA -> NAD+ + Octanoyl-CoA (n-C8:0CoA)  (cytosol)
   Genes: mmgC or acdA

4. Acyl-CoA dehydrogenase (tetradecanoyl-CoA), EC 1.3.99.3
   H+ + NADH + Trans-Tetradec-2-enoyl-CoA -> NAD+ + Tetradecanoyl-CoA (n-C14:0CoA)  (cytosol)
   Genes: acdA or mmgC

5. Fatty acid  CoA ligase  octadecanoate, EC 6.2.1.3
   ATP + CoA + Octadecanoate (n-C18:0) -> AMP + Diphosphate + Stearyl CoA n C180CoA  (cytosol)
   Genes: lcfB or yhfT or ldeI or lcfA

Subsystem: Fatty Acid Degradation